SRR9220367.asm1 (Gibbons-Lab/2021_microbiome_course_data): Aromatic Compounds Degradation, B Ketoadipate pathway
Organism: an organism or community that the file does not name
4 reactions and 1 gene.
The model file names no subsystems; reactions are grouped by the subsystem or pathway that their identifiers have in BiGG, VMH, KEGG or MetaCyc, so a group may be only a fragment of its pathway.

- 5-Oxo-4,5-dihydrofuran-2-acetate + H2O => 3-Oxoadipate + H+ in the cytosol. 3-oxoadipate enol-lactone hydrolase (EC 3.1.1.24), no gene assigned. Rhea 10184, 10185; KEGG R02991; MetaNetX MNXR102247.
- 3-Oxoadipate + Succinyl-CoA => 3-Oxoadipyl-CoA + Succinate in the cytosol. 3-oxoadipate CoA-transferase (EC 2.8.3.6), no gene assigned. Rhea 12048, 12049; KEGG R02990; MetaNetX MNXR94940.
- 3,4-Dihydroxybenzoate + O2 => Cis,cis-Butadiene-1,2,4-tricarboxylate + 2 H+ in the cytosol. Protocatechuate 3 4 dioxygenase (EC 1.13.11.3), no gene assigned. Rhea 10084, 10085; KEGG R01631; MetaNetX MNXR102399.
- Cis,cis-Butadiene-1,2,4-tricarboxylate + H+ => 4-Carboxymuconolactone in the cytosol. 3 carboxy cis cis muconate cycloisomerase (EC 5.5.1.2), encoded by k141_9_100. Rhea 23656, 23657; KEGG R03307; MetaNetX MNXR101765.